One subsystem of 34062.31 (emmamglass/Bacterial_Pathogens_GENRE_Database), a genome-scale metabolic model of Faucicola osloensis: 20 reactions and 12 genes.
The model file names no subsystems; reactions are grouped by the subsystem or pathway that their identifiers have in BiGG, VMH, KEGG or MetaCyc, so a group may be only a fragment of its pathway.
Gene identifiers with a prefix, such as scl:sce0475, appear to be sequence matches in KEGG and can belong to other species.

- Chloral hydrate + NADH + H+ <=> Trichloroethanol + H2O + NAD in the cytosol. Trichloroethanol:NAD+ oxidoreductase (EC 1.1.1.1), encoded by scl:sce0475 or mos:AXE82_08300 or ads:FPL17_06590 or reh:H16_B1699 or cuu:BKK79_15640 or pspg:AK823_09560.
- 2,3-Epoxyaflatoxin B1 + GSH <=> Aflatoxin B1exo-8,9-epoxide-GSH in the cytosol. glutathione-S-transferase (EC 2.5.1.18), encoded by mos:AXE82_01375 or sjp:SJA_C1-19860 or non:NOS3756_48210 or mos:AXE82_00790 or sphk:SKP52_21670 or app:CAP2UW1_3233.
- 2,2-Dichlorooxirane + GSH <=> 2-(S-Glutathionyl)acetyl chloride + Cl- + H+ in the cytosol. 1,1-Dichloroethylene-Epoxide:Glutathione S-(Chloroepoxyethyl)Transferase [2-(S-Glutathionyl)Acetyl-Chloride-Forming] (EC 2.5.1.18), encoded by mos:AXE82_01375 or sjp:SJA_C1-19860 or non:NOS3756_48210 or mos:AXE82_00790 or sphk:SKP52_21670 or app:CAP2UW1_3233.
- TCE + GSH <=> DCVG + H+ + Cl- in the cytosol. Trichloroethene:Glutathione S-(1,2-Dichlorovinyl)Transferase (EC 2.5.1.18), encoded by mos:AXE82_01375 or sjp:SJA_C1-19860 or non:NOS3756_48210 or mos:AXE82_00790 or sphk:SKP52_21670 or app:CAP2UW1_3233.
- GSH + 2-(S-Glutathionyl)acetyl chloride <=> 2-(S-Glutathionyl)acetyl glutathione + H+ + Cl- in the cytosol. 2-(S-Glutathionyl)Acetyl-Chloride:Glutathione 2-(S-Glutathionyl)Acetyltransferase (EC 2.5.1.18), encoded by mos:AXE82_01375 or sjp:SJA_C1-19860 or non:NOS3756_48210 or mos:AXE82_00790 or sphk:SKP52_21670 or app:CAP2UW1_3233.
- Chloroacetyl chloride + GSH <=> S-(2-Chloroacetyl)glutathione + H+ + Cl- in the cytosol. Chloroacetyl-Chloride:Glutathione S-Chloroacetyltransferase (EC 2.5.1.18), encoded by mos:AXE82_01375 or sjp:SJA_C1-19860 or non:NOS3756_48210 or mos:AXE82_00790 or sphk:SKP52_21670 or app:CAP2UW1_3233.
- 1-Nitronaphthalene-5,6-oxide + GSH <=> 1-Nitro-5-hydroxy-6-glutathionyl-5,6-dihydronaphthalene in the cytosol. 1-Nitro-5-Hydroxy-6-Glutathionyl-5,6-Dihydronaphthalene Glutathione-Lyase (Epoxide-Forming) (EC 2.5.1.18), encoded by mos:AXE82_01375 or sjp:SJA_C1-19860 or non:NOS3756_48210 or mos:AXE82_00790 or sphk:SKP52_21670 or app:CAP2UW1_3233.
- 1-Nitronaphthalene-7,8-oxide + GSH <=> 1-Nitro-7-hydroxy-8-glutathionyl-7,8-dihydronaphthalene in the cytosol. 1-Nitro-7-Hydroxy-8-Glutathionyl-7,8-Dihydronaphthalene Glutathione-Lyase (Epoxide-Forming) (EC 2.5.1.18), encoded by mos:AXE82_01375 or sjp:SJA_C1-19860 or non:NOS3756_48210 or mos:AXE82_00790 or sphk:SKP52_21670 or app:CAP2UW1_3233.
- Bromobenzene-2,3-oxide + GSH <=> 2,3-Dihydro-2-S-glutathionyl-3-hydroxy bromobenzene in the cytosol. 2,3-Dihydro-2-S-Glutathionyl-3-Hydroxy Bromobenzene Glutathione-Lyase (Epoxide-Forming) (EC 2.5.1.18), encoded by mos:AXE82_01375 or sjp:SJA_C1-19860 or non:NOS3756_48210 or mos:AXE82_00790 or sphk:SKP52_21670 or app:CAP2UW1_3233.
- Benzo[a]pyrene-cis-7,8-dihydrodiol + GSH <=> 7,8-Dihydro-7-hydroxy-8-S-glutathionyl-benzo[a]pyrene + H2O in the cytosol. 7,8-dihydro-7-hydroxy-8-S-glutathionyl-benzo[a]pyrene hydrolase (EC 2.5.1.18), encoded by mos:AXE82_01375 or sjp:SJA_C1-19860 or non:NOS3756_48210 or mos:AXE82_00790 or sphk:SKP52_21670 or app:CAP2UW1_3233.
- (1S,2R)-Naphthalene epoxide + GSH <=> (1S)-Hydroxy-(2S)-glutathionyl-1,2-dihydronaphthalene in the cytosol. (1S)-Hydroxy-(2S)-Glutathionyl-1,2-Dihydronaphthalene Glutathione-Lyase (Epoxide-Forming) (EC 2.5.1.18), encoded by mos:AXE82_01375 or sjp:SJA_C1-19860 or non:NOS3756_48210 or mos:AXE82_00790 or sphk:SKP52_21670 or app:CAP2UW1_3233.
- 2,2-Dichloroacetaldehyde + GSH <=> S-(2,2-Dichloro-1-hydroxy)ethyl glutathione in the cytosol. S-(2,2-Dichloro-1-Hydroxy)Ethyl-Glutathione 2,2-Dichloroacetaldehyde-Lyase (Glutathione-Forming) (EC 2.5.1.18), encoded by mos:AXE82_01375 or sjp:SJA_C1-19860 or non:NOS3756_48210 or mos:AXE82_00790 or sphk:SKP52_21670 or app:CAP2UW1_3233.
- Benzo[a]pyrene-4,5-oxide + GSH <=> 4,5-Dihydro-4-hydroxy-5-S-glutathionyl-benzo[a]pyrene in the cytosol. 4,5-Dihydro-4-Hydroxy-5-S-Glutathionyl-Benzo[A]Pyrene Glutathione-Lyase (Epoxide-Forming) (EC 2.5.1.18), encoded by mos:AXE82_01375 or sjp:SJA_C1-19860 or non:NOS3756_48210 or mos:AXE82_00790 or sphk:SKP52_21670 or app:CAP2UW1_3233.
- 2-Bromoacetaldehyde + GSH <=> HBr + S-(Formylmethyl)glutathione + H+ in the cytosol. 2-Bromoacetaldehyde:Glutathione S-(Formylmethyl)Transferase (EC 2.5.1.18), encoded by mos:AXE82_01375 or sjp:SJA_C1-19860 or non:NOS3756_48210 or mos:AXE82_00790 or sphk:SKP52_21670 or app:CAP2UW1_3233.
- 1,2-Dibromoethane + GSH <=> Glutathione episulfonium ion + H+ + 2 HBr in the cytosol. 1,2-Dibromoethane:Glutathione Ethylenetransferase (EC 2.5.1.18), encoded by mos:AXE82_01375 or sjp:SJA_C1-19860 or non:NOS3756_48210 or mos:AXE82_00790 or sphk:SKP52_21670 or app:CAP2UW1_3233.
- GSH + (1S,2R)-Naphthalene epoxide <=> (1R)-Glutathionyl-(2R)-hydroxy-1,2-dihydronaphthalene in the cytosol. (1R)-Glutathionyl-(2R)-Hydroxy-1,2-Dihydronaphthalene Glutathione-Lyase (Epoxide-Forming) (EC 2.5.1.18), encoded by mos:AXE82_01375 or sjp:SJA_C1-19860 or non:NOS3756_48210 or mos:AXE82_00790 or sphk:SKP52_21670 or app:CAP2UW1_3233.
- Bromobenzene-3,4-oxide + GSH <=> 3,4-Dihydro-3-hydroxy-4-S-glutathionyl bromobenzene in the cytosol. 3,4-Dihydro-3-Hydroxy-4-S-Glutathionyl Bromobenzene Glutathione-Lyase (Epoxide-Forming) (EC 2.5.1.18), encoded by mos:AXE82_01375 or sjp:SJA_C1-19860 or non:NOS3756_48210 or mos:AXE82_00790 or sphk:SKP52_21670 or app:CAP2UW1_3233.
- GSH + 1-Nitronaphthalene-5,6-oxide <=> 1-Nitro-5-glutathionyl-6-hydroxy-5,6-dihydronaphthalene in the cytosol. 1-Nitro-5-Glutathionyl-6-Hydroxy-5,6-Dihydronaphthalene Glutathione-Lyase (Epoxide-Forming) (EC 2.5.1.18), encoded by mos:AXE82_01375 or sjp:SJA_C1-19860 or non:NOS3756_48210 or mos:AXE82_00790 or sphk:SKP52_21670 or app:CAP2UW1_3233.
- (1R,2S)-Naphthalene epoxide + GSH <=> (1R)-Hydroxy-(2R)-glutathionyl-1,2-dihydronaphthalene in the cytosol. (1R)-Hydroxy-(2R)-Glutathionyl-1,2-Dihydronaphthalene Glutathione-Lyase (Epoxide-Forming) (EC 2.5.1.18), encoded by mos:AXE82_01375 or sjp:SJA_C1-19860 or non:NOS3756_48210 or mos:AXE82_00790 or sphk:SKP52_21670 or app:CAP2UW1_3233.
- GSH + 1-Nitronaphthalene-7,8-oxide <=> 1-Nitro-7-glutathionyl-8-hydroxy-7,8-dihydronaphthalene in the cytosol. 1-Nitro-7-Glutathionyl-8-Hydroxy-7,8-Dihydronaphthalene Glutathione-Lyase (Epoxide-Forming) (EC 2.5.1.18), encoded by mos:AXE82_01375 or sjp:SJA_C1-19860 or non:NOS3756_48210 or mos:AXE82_00790 or sphk:SKP52_21670 or app:CAP2UW1_3233.

Subsystem: Metabolism of xenobiotics by cytochrome P450